Cardiolipin Biosynthesis CL(18:4(6Z,9Z,12Z,15Z)/18:1(9Z)/22:5(7Z,10Z,13Z,16Z,19Z)/20:4(5Z,8Z,11Z,14Z)) (SMP0660391)

Organism: Rattus norvegicus
Category: Metabolite Pathway / Metabolic

Description
Cardiolipin (CL) is an important component of the inner mitochondrial membrane where it constitutes about 20% of the total lipid composition. It is essential for the optimal function of numerous enzymes that are involved in mitochondrial energy metabolism (Wikipedia). Cardiolipin biosynthesis occurs mainly in the mitochondria, but there also exists an alternative synthesis route for CDP-diacylglycerol that takes place in the endoplasmic reticulum. This second route may supplement this pathway. All membrane-localized enzymes are coloured dark green in the image. First, dihydroxyacetone phosphate (or glycerone phosphate) from glycolysis is used by the cytosolic enzyme glycerol-3-phosphate dehydrogenase [NAD(+)] to synthesize sn-glycerol 3-phosphate. Second, the mitochondrial outer membrane enzyme glycerol-3-phosphate acyltransferase esterifies an acyl-group to the sn-1 position of sn-glycerol 3-phosphate to form 1-acyl-sn-glycerol 3-phosphate (lysophosphatidic acid or LPA). Third, the enzyme 1-acyl-sn-glycerol-3-phosphate acyltransferase converts LPA into phosphatidic acid (PA or 1,2-diacyl-sn-glycerol 3-phosphate) by esterifying an acyl-group to the sn-2 position of the glycerol backbone. PA is then transferred to the inner mitochondrial membrane to continue cardiolipin synthesis. Fourth, magnesium-dependent phosphatidate cytidylyltransferase catalyzes the conversion of PA into CDP-diacylglycerol. Fifth, CDP-diacylglycerol--glycerol-3-phosphate 3-phosphatidyltransferase synthesizes phosphatidylglycerophosphate (PGP). Sixth, phosphatidylglycerophosphatase and protein-tyrosine phosphatase dephosphorylates PGP to form phosphatidylglycerol (PG). Last, cardiolipin synthase catalyzes the synthesis of cardiolipin by transferring a phosphatidyl group from a second CDP-diacylglycerol to PG. It requires a divalent metal cation cofactor.

References
PMID 15057822, PMID 22673903, PMID 15489334, PMID 15632090